updated_calvin_cycle (AzizBenA/iABA974_SoF1_GEM): Propanoate metabolism
Organism: an organism or community that the file does not name
6 reactions and 7 genes.
The model file names no subsystems; reactions are grouped by the subsystem or pathway that their identifiers have in BiGG, VMH, KEGG or MetaCyc, so a group may be only a fragment of its pathway.

reaction | equation | compartment | EC | gene rule | PMID
Acetyl-CoA synthase (propionate) | ATP + CoA + Propionate (n-C3:0) → AMP + Propanoyl-CoA + Diphosphate | cytosol | 6.2.1.17 | AAFOLC_07420 or AAFOLC_16545 or AAFOLC_17955 | -
PACPT_1 | CoA + Propionyladenylate ⇌ AMP + Propanoyl-CoA + H+ | cytosol | - | AAFOLC_07520 | -
Propionyl-CoA carboxylase | ATP + Bicarbonate + Propanoyl-CoA → ADP + H+ + (S)-Methylmalonyl-CoA + Phosphate | cytosol | 6.4.1.3 | AAFOLC_07955 or AAFOLC_16805 | -
PPNDH2 | FAD + Propanoyl-CoA ⇌ FADH2 + Propenoyl-CoA | cytosol | - | AAFOLC_10245 | -
APAT_1 | ATP + Propionate (n-C3:0) + H+ ⇌ Propionyladenylate + Diphosphate | cytosol | - | AAFOLC_07520 | -
(S)-Methylmalonate semialdehyde:NAD+ oxidoreductase (CoA-propanoylating) | CoA + (S)-Methylmalonate semialdehyde + NAD+ → CO2 + NADH + Propanoyl-CoA | cytosol | 1.2.1.27 | AAFOLC_10245 | -